1973156.3 (emmamglass/bacterialvaginosis_interactions): Alanine, aspartate and glutamate metabolism
Organism: Gardnerella sp. KA00735
8 reactions and 12 genes.
The model file names no subsystems; reactions are grouped by the subsystem or pathway that their identifiers have in BiGG, VMH, KEGG or MetaCyc, so a group may be only a fragment of its pathway.
Gene identifiers with a prefix, such as frc:KX01_641, appear to be sequence matches in KEGG and can belong to other species.

1. ASNN, EC 3.5.1.1, 3.5.1.38
   L-Asparagine + H2O -> NH3 + L-Aspartate  (cytosol)
   Genes: frc:KX01_641

2. 2-oxoglutarate-glutamate aminotransferase, EC 2.6.1.1
   2-Oxoglutarate + L-Aspartate <-> L-Glutamate + Oxaloacetate  (cytosol)
   Genes: gva:HMPREF0424_1220

3. Glucosamine--Fructose-6-Phosphate Aminotransferase (Isomerizing), EC 2.6.1.16
   L-Glutamine + D-fructose-6-phosphate <-> L-Glutamate + D-Glucosamine phosphate  (cytosol)
   Genes: gva:HMPREF0424_1065

4. GOGAT, EC 1.4.1.13
   NADP + 2 L-Glutamate <-> 2-Oxoglutarate + NADPH + L-Glutamine + H+  (cytosol)
   Genes: pru:PRU_0699 or rbi:RB2501_09355

5. Glutamate Dehydrogenase 2, EC 1.4.1.3, 1.4.1.4
   H2O + NADP + L-Glutamate <-> NADPH + NH3 + 2-Oxoglutarate + H+  (cytosol)
   Genes: pru:PRU_0699 or rbi:RB2501_09355

6. ALT, EC 2.6.1.2
   2-Oxoglutarate + L-Alanine <-> Pyruvate + L-Glutamate  (cytosol)
   Genes: gva:HMPREF0424_0819 or gva:HMPREF0424_1311

7. Glutamate-Ammonia Ligase, EC 6.3.1.2
   ATP + NH3 + L-Glutamate -> ADP + Phosphate + L-Glutamine + H+  (cytosol)
   Genes: gva:HMPREF0424_1112 or gvg:HMPREF0421_20432

8. GLUN, EC 3.5.1.2, 3.5.1.38, 6.3.5.4
   H2O + L-Glutamine -> NH3 + L-Glutamate  (cytosol)
   Genes: gvg:HMPREF0421_20757 or gvh:HMPREF9231_0806 or haxi:HAALTHF_04080n

Genes: gva:HMPREF0424_1065, pru:PRU_0699, rbi:RB2501_09355, gva:HMPREF0424_1112, gvg:HMPREF0421_20432, frc:KX01_641, gvg:HMPREF0421_20757, gvh:HMPREF9231_0806, haxi:HAALTHF_04080n, gva:HMPREF0424_0819, gva:HMPREF0424_1311, gva:HMPREF0424_1220